target_model_Cluster09_nrps_t1pks (kaist-sbml/gem): Threonine and Lysine Metabolism
Organism: an organism or community that the file does not name
18 reactions and 57 genes.

1. 2-Oxoadipate:lipoamde 2-oxidoreductase(decarboxylating and acceptor-succinylating) (2OXOADOX)
   Coenzyme A + Nicotinamide adenine dinucleotide + 2-Oxoadipate → Nicotinamide adenine dinucleotide - reduced + CO2 + Glutaryl-CoA  (cytoplasm)
   Genes: (SAP1_RS31105 and SAP1_RS15505) or (SAP1_RS03860 and SAP1_RS37835 and SAP1_RS31105) or SAP1_RS17345 or SAP1_RS31110 or SAP1_RS03860 or SAP1_RS11350

2. glutaryl-CoA dehydrogenase (citosol) (GLUTCOADHc), EC 1.3.8.6, 1.3.99.7
   H+ + Flavin adenine dinucleotide oxidized + Glutaryl-CoA → Crotonoyl-CoA + Flavin adenine dinucleotide reduced + CO2  (cytoplasm)
   Genes: SAP1_RS35640 or SAP1_RS10125 or SAP1_RS20045 or SAP1_RS04105 or SAP1_RS27290 or SAP1_RS07235 or SAP1_RS33720 or SAP1_RS27315 or SAP1_RS34005 or SAP1_RS36710 or SAP1_RS25995

3. 3-hydroxyacyl-CoA dehydratase (3-hydroxybutanoyl-CoA) (ECOAH1), EC 4.2.1.150, 4.2.1.17, 4.2.1.55
   (S)-3-Hydroxybutanoyl-CoA ⇌ Crotonoyl-CoA + H2O  (cytoplasm)
   Genes: SAP1_RS08920 or SAP1_RS22615 or SAP1_RS34750 or SAP1_RS11750 or SAP1_RS10095 or SAP1_RS14965

4. aspartate kinase (ASPK), EC 2.7.2.4
   ATP + L-Aspartate ⇌ ADP + 4-Phospho-L-aspartate  (cytoplasm)
   Genes: SAP1_RS23635

5. aspartate-semialdehyde dehydrogenase (ASAD), EC 1.2.1.11
   Nicotinamide adenine dinucleotide phosphate + Phosphate + L-Aspartate 4-semialdehyde ⇌ Nicotinamide adenine dinucleotide phosphate - reduced + 4-Phospho-L-aspartate + H+  (cytoplasm)
   Genes: SAP1_RS23640 or SAP1_RS27920

6. homoserine dehydrogenase (NADPH) (HSDy), EC 1.1.1.3
   L-Homoserine + Nicotinamide adenine dinucleotide phosphate ⇌ L-Aspartate 4-semialdehyde + Nicotinamide adenine dinucleotide phosphate - reduced + H+  (cytoplasm)
   Genes: SCO0420 or SAP1_RS15205

7. dihydrodipicolinate synthase (DHDPS)
   L-Aspartate 4-semialdehyde + Pyruvate → 2 H2O + 2,3-Dihydrodipicolinate + H+  (cytoplasm)
   Genes: SAP1_RS32830 or SAP1_RS13170 or SAP1_RS32715

8. dihydrodipicolinate reductase (NADPH) (DHDPRy), EC 1.3.1.26
   Nicotinamide adenine dinucleotide phosphate - reduced + H+ + 2,3-Dihydrodipicolinate → 2,3,4,5-Tetrahydrodipicolinate + Nicotinamide adenine dinucleotide phosphate  (cytoplasm)
   Genes: SAP1_RS13195

9. tetrahydrodipicolinate succinylase (THDPS), EC 2.3.1.117
   2,3,4,5-Tetrahydrodipicolinate + Succinyl-CoA + H2O → N-Succinyl-2-L-amino-6-oxoheptanedioate + Coenzyme A  (cytoplasm)
   Genes: SAP1_RS32690

10. succinyldiaminopimelate transaminase (SDPTA), EC 2.6.1.17
   N-Succinyl-LL-2,6-diaminoheptanedioate + 2-Oxoglutarate ⇌ N-Succinyl-2-L-amino-6-oxoheptanedioate + L-Glutamate  (cytoplasm)
   Genes: SAP1_RS11990 or SAP1_RS10325 or SAP1_RS36625 or SAP1_RS17755 or SAP1_RS13505 or SAP1_RS12905 or SAP1_RS34840 or SAP1_RS08745 or SAP1_RS32985 or SAP1_RS13645 or SAP1_RS36875

11. homoserine kinase (HSK), EC 2.7.1.39
   ATP + L-Homoserine → ADP + O-Phospho-L-homoserine + H+  (cytoplasm)
   Genes: SAP1_RS15195

12. threonine synthase (THRS), EC 4.2.3.1
   O-Phospho-L-homoserine + H2O → L-Threonine + Phosphate  (cytoplasm)
   Genes: SAP1_RS15200 or SAP1_RS20380

13. Threonine aldolase (THRAi)
   L-Threonine → Glycine + Acetaldehyde  (cytoplasm)
   Genes: SAP1_RS07935 or SAP1_RS14495 or SAP1_RS17750 or SAP1_RS15155

14. succinyl-diaminopimelate desuccinylase (SDPDS), EC 3.5.1.18
   N-Succinyl-LL-2,6-diaminoheptanedioate + H2O → Succinate + LL-2,6-Diaminoheptanedioate  (cytoplasm)
   Genes: SAP1_RS16255

15. diaminopimelate epimerase (DAPE), EC 5.1.1.7
   LL-2,6-Diaminoheptanedioate ⇌ meso-2,6-Diaminoheptanedioate  (cytoplasm)
   Genes: SAP1_RS12935

16. diaminopimelate decarboxylase (DAPDC), EC 4.1.1.20
   meso-2,6-Diaminoheptanedioate + H+ → L-Lysine + CO2  (cytoplasm)
   Genes: SAP1_RS15210 or SAP1_RS05090

17. lysine decarboxylase (LYSDC), EC 4.1.1.18
   L-Lysine + H+ → 1,5-Diaminopentane + CO2  (cytoplasm)
   Genes: SCO7311

18. L-allo-Threonine Aldolase (THRA2i)
   L-Allo-threonine → Glycine + Acetaldehyde  (cytoplasm)
   Genes: SAP1_RS07935 or SAP1_RS14495 or SAP1_RS17750 or SAP1_RS15155

Genes: SAP1_RS31105, SAP1_RS15505, SAP1_RS03860, SAP1_RS37835, SAP1_RS17345, SAP1_RS31110, SAP1_RS11350, SAP1_RS23640, SAP1_RS27920, SAP1_RS23635, SAP1_RS15210, SAP1_RS05090, SAP1_RS12935, SAP1_RS13195, SAP1_RS32830, SAP1_RS13170, SAP1_RS32715, SAP1_RS08920, SAP1_RS22615, SAP1_RS34750, SAP1_RS11750, SAP1_RS10095, SAP1_RS14965, SAP1_RS35640, SAP1_RS10125, SAP1_RS20045, SAP1_RS04105, SAP1_RS27290, SAP1_RS07235, SAP1_RS33720, SAP1_RS27315, SAP1_RS34005, SAP1_RS36710, SAP1_RS25995, SCO0420, SAP1_RS15205, SAP1_RS15195, SCO7311, SAP1_RS16255, SAP1_RS11990, SAP1_RS10325, SAP1_RS36625, SAP1_RS17755, SAP1_RS13505, SAP1_RS12905, SAP1_RS34840, SAP1_RS08745, SAP1_RS32985, SAP1_RS13645, SAP1_RS36875, SAP1_RS32690, SAP1_RS07935, SAP1_RS14495, SAP1_RS17750, SAP1_RS15155, SAP1_RS15200, SAP1_RS20380